Lactobacillus ruminis DSM 20403 = NBRC 102161 (Tjmoutinho/Lactobacillus): Retinol metabolism
Organism: Ligilactobacillus ruminis DSM 20403 = NBRC 102161
4 reactions and 4 genes.
The model file names no subsystems; reactions are grouped by the subsystem or pathway that their identifiers have in BiGG, VMH, KEGG or MetaCyc, so a group may be only a fragment of its pathway.

reaction | equation | compartment | EC | gene rule | PMID
rxn01701_c: Palmitoyl-CoA:retinol O-acyltransferase | Palmitoyl-CoA + Retinol <-> CoA + Retinol palmitate | cytosol | 2.3.1.76 | 1423798_._5_._peg_._2002 | -
rxn06160_c: Acyl-CoA:retinol O-acyltransferase | Retinol + Acyl-CoA <-> CoA + H+ + Retinyl ester | cytosol | 2.3.1.76 | 1423798_._5_._peg_._2002 | -
rxn01530_c: Retinol:NAD+ oxidoreductase | NAD + Retinol <-> NADH + H+ + Retinal | cytosol | 1.1.1.1, 1.1.1.105 | 1423798_._5_._peg_._1531 or 1423798_._5_._peg_._1871 or 1423798_._5_._peg_._721 | -
rxn11892_c: Palmitoyl-CoA:retinol O-acyltransferase | Palmitoyl-CoA + 11-cis-Retinol <-> CoA + 11-cis-Retinyl palmitate | cytosol | 2.3.1.76 | 1423798_._5_._peg_._2002 | -

Genes: 1423798_._5_._peg_._2002, 1423798_._5_._peg_._1531, 1423798_._5_._peg_._1871, 1423798_._5_._peg_._721